Cardiolipin Biosynthesis CL(18:2(9Z,12Z)/18:2(9Z,11Z)/18:1(9Z)/16:1(9Z)) (SMP0657481)

Organism: Rattus norvegicus
Category: Metabolite Pathway / Metabolic
Propagated by homology from SMP0217580

Description:
Cardiolipin (CL) is an important component of the inner mitochondrial membrane where it constitutes about 20% of the total lipid composition. It is essential for the optimal function of numerous enzymes that are involved in mitochondrial energy metabolism (Wikipedia). Cardiolipin biosynthesis occurs mainly in the mitochondria, but there also exists an alternative synthesis route for CDP-diacylglycerol that takes place in the endoplasmic reticulum. This second route may supplement this pathway. All membrane-localized enzymes are coloured dark green in the image. First, dihydroxyacetone phosphate (or glycerone phosphate) from glycolysis is used by the cytosolic enzyme glycerol-3-phosphate dehydrogenase [NAD(+)] to synthesize sn-glycerol 3-phosphate. Second, the mitochondrial outer membrane enzyme glycerol-3-phosphate acyltransferase esterifies an acyl-group to the sn-1 position of sn-glycerol 3-phosphate to form 1-acyl-sn-glycerol 3-phosphate (lysophosphatidic acid or LPA). Third, the enzyme 1-acyl-sn-glycerol-3-phosphate acyltransferase converts LPA into phosphatidic acid (PA or 1,2-diacyl-sn-glycerol 3-phosphate) by esterifying an acyl-group to the sn-2 position of the glycerol backbone. PA is then transferred to the inner mitochondrial membrane to continue cardiolipin synthesis. Fourth, magnesium-dependent phosphatidate cytidylyltransferase catalyzes the conversion of PA into CDP-diacylglycerol. Fifth, CDP-diacylglycerol--glycerol-3-phosphate 3-phosphatidyltransferase synthesizes phosphatidylglycerophosphate (PGP). Sixth, phosphatidylglycerophosphatase and protein-tyrosine phosphatase dephosphorylates PGP to form phosphatidylglycerol (PG). Last, cardiolipin synthase catalyzes the synthesis of cardiolipin by transferring a phosphatidyl group from a second CDP-diacylglycerol to PG. It requires a divalent metal cation cofactor.

References:
PMID 15057822, PMID 22673903, PMID 15489334, PMID 15632090